# Sulfur relay system - Microbulbifer sp. SH-1
KEGG pathway micl04122
Organism: Microbulbifer sp. SH-1 (Prokaryotes > Bacteria > other Gammaproteobacteria > Microbulbifer)
Derived from the reference map by orthology, which does not show that the pathway is active here.
Only part of this genome's gene assignments is listed here.
Class: Genetic Information Processing > Folding, sorting and degradation

[Interactions and regulation (reference wiring, genes placed by orthology)]
  tusA activates tusD.
  tusD activates tusC and tusE.
  tusE activates mnmA by binding.

[Genes]
  mnmA (GNX18_04900): tRNA-uridine 2-sulfurtransferase [K00566; EC 2.8.1.13]
  thiI (GNX18_14710): tRNA uracil 4-sulfurtransferase [K03151; EC 2.8.1.4]
  moaC (GNX18_09610): cyclic pyranopterin monophosphate synthase [K03637; EC 4.6.1.17]
  moaB (GNX18_09615): molybdopterin adenylyltransferase [K03638; EC 2.7.7.75]
  moaB (GNX18_12970): molybdopterin adenylyltransferase [K03638; EC 2.7.7.75]
  moaA (GNX18_09620): GTP 3',8-cyclase [K03639; EC 4.1.99.22]
  moaA (GNX18_12975): GTP 3',8-cyclase [K03639; EC 4.1.99.22]
  tusA (GNX18_02920): tRNA 2-thiouridine synthesizing protein A [K04085; EC 2.8.1.-]
  tusD (GNX18_04555): tRNA 2-thiouridine synthesizing protein D [K07235; EC 2.8.1.-]
  tusC (GNX18_04550): tRNA 2-thiouridine synthesizing protein C [K07236]
  tusE (GNX18_04540): tRNA 2-thiouridine synthesizing protein E [K11179; EC 2.8.1.-]
  GNX18_08705: [CysO sulfur-carrier protein]-S-L-cysteine hydrolase [K21140; EC 3.13.1.6]
  moeB (GNX18_08700): sulfur-carrier protein adenylyltransferase/sulfurtransferase [K21147; EC 2.7.7.80, 2.7.7.-, 2.8.1.11, 2.8.1.-]
